A KEGG organism pathway
Organism: Limnohabitans sp. INBF002 (Prokaryotes > Bacteria > Betaproteobacteria > Limnohabitans)
Genes are placed on KEGG's reference pathway by orthology. The organism may not use every step.
Only part of this genome's gene assignments is listed here.

## Interactions and regulation (reference wiring, genes placed by orthology)
* Key: -> activation, -| inhibition, => induced expression, =| repressed expression, --- binding, -+- dissociation, ..> indirect effect, -/- lost interaction, ... state change.
* the complex of fliN + fliM ..> motA1

## Genes
* fliM (LINBF2_04270): flagellar motor switch protein FliM [K02416]
* fliN (LINBF2_04260): flagellar motor switch protein FliN [K02417]
* motA1 (LINBF2_04360): chemotaxis protein MotA [K02556]

The pathway described above: Bacterial chemotaxis - Limnohabitans sp. INBF002
KEGG pathway limi02030
Class: Cellular Processes > Cell motility

Chemotaxis is the process by which cells sense chemical gradients in their environment and then move towards more favorable conditions. In chemotaxis, events at the receptors control autophosphorylation of the CheA histidine kinase, and the phosphohistidine is the substrate for the response regulator CheY, which catalyzes the transfer of the phosphoryl group to a conserved aspartate. The resulting CheY-P can interact with the switch mechanism in the motor. This interaction causes a change in behavior, such as in direction or speed of rotation of flagella.
